Triacylglycerol Degradation TG(18:1(9Z)/18:0/18:1(11Z)) (SMP0012771, PW013634)

Organism: Arabidopsis thaliana
Category: Metabolic

Summary:
In higher plants, the primary seed storage reserve is triacylglycerol rather than carbohydrates. Thus, triacylglycerol degradation is an important pathway from which plants obtain energy for growth. First, triacylglycerol lipase, an enzyme localized to the oil body (storage vacuole) membrane, catalyzes the conversion of a triglyceride into a 1,2-diglyceride. Second, the predicted enzyme diglyceride lipase (coloured orange in the image) is theorized to catalyze the conversion of a 1,2-diglyceride iinto a 2-acylglycerol. Third, a 2-acylglycerol is spontaneously converted into a 1-monoglyceride. Fourth, acylhydrolase catalyzes the conversion of a 1-monoglyceride into glycerol. Fifth, glycerol kinase catalyzes the conversion of glycerol into glycerol 3-phosphate. Sixth, glycerol-3-phosphate dehydrogenase (coloured dark green in the image), localized to the mitochondrial inner membrane, catalyzes the conversion of glycerol 3-phosphate into glycerone phosphate.

Steps:
1. TG(18:1(9Z)/18:0/18:1(11Z)) + Water => DG(18:1(9Z)/18:0/0:0) + Hydrogen Ion + cis-Vaccenic acid; catalyst: triacylglycerol lipase (SDP1); EC 3.1.1.3
2. DG(18:1(9Z)/18:0/0:0) + Water => Oleic acid + Hydrogen Ion + MG(0:0/18:0/0:0); catalyst: diglyceride lipase (?); EC 3.1.1.34/3.1.1.79
3. MG(0:0/18:0/0:0) => MG(18:0/0:0/0:0); spontaneous
4. Water + MG(18:0/0:0/0:0) => Glycerol + Stearic acid + Hydrogen Ion; catalyst: acylhydrolase (DSEL); EC 3.1.1.23
5. Glycerol + Adenosine triphosphate <=> Adenosine diphosphate + Hydrogen Ion + Glycerol 3-phosphate; catalyst: glycerol kinase (NHO1); EC 2.7.1.30
6. Transport: Glycerol 3-phosphate [Cytosol] => Glycerol 3-phosphate [Mitochondrial Inner Membrane]; transporter: glycerol 3-phosphate transporter (?)
7. Glycerol 3-phosphate + an electron-transfer quinone => Glycerone phosphate + electron-transfer quinol; catalyst: glycerol-3-phosphate dehydrogenase (SDP6); EC 1.1.5.3

Linked pathways:
diacylglycerol and triacylglycerol biosynthesis via TG(18:1(9Z)/18:0/18:1(11Z))

Proteins:
glycerol kinase (NHO1, Q9M8L4); acylhydrolase (DSEL, O49523); glycerol 3-phosphate transporter (?, Z0Z000); glycerol-3-phosphate dehydrogenase (SDP6, Q9SS48); diglyceride lipase (?, Z0Z000); triacylglycerol lipase (SDP1, Q9LZA6)

Metabolites:
Adenosine diphosphate; Adenosine triphosphate; DG(18:1(9Z)/18:0/0:0); Glycerol; Glycerol 3-phosphate; Glycerone phosphate; Hydrogen Ion; MG(0:0/18:0/0:0); MG(18:0/0:0/0:0); Oleic acid; Stearic acid; TG(18:1(9Z)/18:0/18:1(11Z)); Water; an electron-transfer quinone; cis-Vaccenic acid; electron-transfer quinol

References:
PMID 22303259, PMID 21477884, PMID 14756771, PMID 12586344